Sphingolipid metabolism in an organism or community that the file does not name
Subsystem of CoolingWater_MM_SEED_model (rprops/Ramlibacter--CW), a genome-scale metabolic model of an organism or community that the file does not name. It holds 7 reactions and 7 genes.
The model file names no subsystems; reactions are grouped by the subsystem or pathway that their identifiers have in BiGG, VMH, KEGG or MetaCyc, so a group may be only a fragment of its pathway.

- H2O + LacCer <-> Galactose + Glucocerebroside in the cytosol_1. beta D Galactosyl 1 4 beta D glucosylceramide galactohydrolase c1 (EC 3.2.1.23), encoded by Ga0182881_101341.
- H2O + LacCer <-> beta D-Galactose + Glucocerebroside in the cytosol_1. beta-D-Galactosyl-1,4-beta-D-glucosylceramide galactohydrolase (EC 3.2.1.23), encoded by Ga0182881_101341.
- H2O + Sphingomyelin <-> H+ + Ceramide + Phosphocholine in the cytosol_1. Sphingomyelin cholinephosphohydrolase c1 (EC 3.1.4.12), encoded by Ga0182881_111212.
- Neu5Ac + Cerebroside <-> H2O + GM4 in the cytosol_1. Acylneuraminyl hydrolase c1 (EC 3.2.1.18), encoded by Ga0182881_104912.
- Neu5Ac + Cerebroside <-> H2O + GM4 in the cytosol_2. Acylneuraminyl hydrolase c2 (EC 3.2.1.18), encoded by Ga0182890_12146 or Ga0182890_12378 or Ga0182890_10229.
- H2O + LacCer <-> Galactose + Glucocerebroside in the cytosol_3. beta D Galactosyl 1 4 beta D glucosylceramide galactohydrolase c3 (EC 3.2.1.23), encoded by Ga0182879_106322.
- H2O + LacCer <-> beta D-Galactose + Glucocerebroside in the cytosol_3. beta-D-Galactosyl-1,4-beta-D-glucosylceramide galactohydrolase (EC 3.2.1.23), encoded by Ga0182879_106322.

Genes: Ga0182881_101341, Ga0182881_111212, Ga0182881_104912, Ga0182890_12146, Ga0182890_12378, Ga0182890_10229, Ga0182879_106322